One subsystem of Generated by homology with MetaCyc database (JunGeng/Microbiota-D3), a genome-scale metabolic model of Collinsella aerofaciens ATCC 25986: 5 reactions and 5 genes.

reaction | equation | compartment | EC | gene rule | PMID
2-keto-3-deoxygluconate kinase;2-dehydro-3-deoxygluconokinase;2-keto-3-deoxy-gluconate kinase;2-dehydro-3-deoxy-D-gluconate kinase;2-dehydro-3-deoxygluconate kinase | 2-dehydro-3-deoxy-D-gluconate + ATP => 2-dehydro-3-deoxy-D-gluconate 6-phosphate + ADP + H+ | system | 2.7.1.178, 2.7.1.45 | GXM19_RS09625 | -
2-dehydro-3-deoxy-D-gluconate-6-phosphate aldolase;2-keto-3-deoxygluconate 6-phosphate aldolase;2-dehydro-3-deoxy-phosphogluconate aldolase;2-dehydro-3-deoxy-D-gluconate-6-phosphate D-glyceraldehyde-3-phosphate-lyase (pyruvate-forming) | 2-dehydro-3-deoxy-D-gluconate 6-phosphate => D-glyceraldehyde 3-phosphate + pyruvate | system | 4.1.2.55, 4.1.2.14 | eda | -
2,3-bisphosphoglycerate-independent phosphoglycerate mutase;2,3-bisphosphoglycerate-dependent phosphoglycerate mutase;cofactor-independent phosphoglycerate mutase | 2-phospho-D-glycerate <=> 3-phospho-D-glycerate | system | 5.4.2.12 | gpmI | -
enolase;phosphoglycerate enolase;phosphopyruvate hydratase | 2-phospho-D-glycerate <=> phosphoenolpyruvate + H2O | system | 4.2.1.11 | eno | -
pyruvate kinase | ADP + phosphoenolpyruvate + H+ => ATP + pyruvate | system | 2.7.1.40 | pyk | -

Genes: eda, GXM19_RS09625, gpmI, eno, pyk

Subsystem: Entner-Doudoroff pathway III (semi-phosphorylative)